# Cardiolipin Biosynthesis CL(15:0/18:0/18:0/a-21:0) (SMP0299791)

Organism: Mus musculus
Category: Metabolite Pathway / Metabolic

## Description
Cardiolipin (CL) is an important component of the inner mitochondrial membrane where it constitutes about 20% of the total lipid composition. It is essential for the optimal function of numerous enzymes that are involved in mitochondrial energy metabolism (Wikipedia). Cardiolipin biosynthesis occurs mainly in the mitochondria, but there also exists an alternative synthesis route for CDP-diacylglycerol that takes place in the endoplasmic reticulum. This second route may supplement this pathway. All membrane-localized enzymes are coloured dark green in the image. First, dihydroxyacetone phosphate (or glycerone phosphate) from glycolysis is used by the cytosolic enzyme glycerol-3-phosphate dehydrogenase [NAD(+)] to synthesize sn-glycerol 3-phosphate. Second, the mitochondrial outer membrane enzyme glycerol-3-phosphate acyltransferase esterifies an acyl-group to the sn-1 position of sn-glycerol 3-phosphate to form 1-acyl-sn-glycerol 3-phosphate (lysophosphatidic acid or LPA). Third, the enzyme 1-acyl-sn-glycerol-3-phosphate acyltransferase converts LPA into phosphatidic acid (PA or 1,2-diacyl-sn-glycerol 3-phosphate) by esterifying an acyl-group to the sn-2 position of the glycerol backbone. PA is then transferred to the inner mitochondrial membrane to continue cardiolipin synthesis. Fourth, magnesium-dependent phosphatidate cytidylyltransferase catalyzes the conversion of PA into CDP-diacylglycerol. Fifth, CDP-diacylglycerol--glycerol-3-phosphate 3-phosphatidyltransferase synthesizes phosphatidylglycerophosphate (PGP). Sixth, phosphatidylglycerophosphatase and protein-tyrosine phosphatase dephosphorylates PGP to form phosphatidylglycerol (PG). Last, cardiolipin synthase catalyzes the synthesis of cardiolipin by transferring a phosphatidyl group from a second CDP-diacylglycerol to PG. It requires a divalent metal cation cofactor.

## References
PMID 3027100, PMID 3755721, PMID 3015943, PMID 1721057, PMID 16682971, PMID 16141072